One subsystem of Path2Models BMID000000141897, a genome-scale metabolic model of Halogeometricum borinquense (strain ATCC 700274 / DSM 11551 / JCM 10706 / PR3): 2 reactions and 2 genes.
The model assigns no subsystems; reactions are grouped by the KEGG pathway of their KEGG reaction, so a group may be only a fragment of its pathway. Arrows are two-way because the pipeline did not curate directions.

- Dolichyl diphosphate + MNXM9288 ⇌ Protein asparagine + MNXM9308 in the intracellular. R05976_c (EC 2.4.99.18), encoded by HBOR_RS08200. KEGG R05976.
- H(+) + GDP-alpha-D-mannose + Dolichyl phosphate ⇌ Dolichyl phosphate D-mannose + GDP(2-) in the intracellular. GDPmannose:dolichyl-phosphate O-beta-D-mannosyltransferase (EC 2.4.1.83), encoded by aglJ. KEGG R01009.

Subsystem: N-Glycan biosynthesis